One subsystem of Model Exported from COBRA Toolbox (emilpaulitz/PCM), a genome-scale metabolic model of an organism or community that the file does not name: 4 reactions.

1. L-asparagine hydro-lyase (3-cyanoalanine-forming), EC 3.5.5.4, 4.2.1.65
   H2O, water + 3-Cyano-L-alanine + 0.448197 prot_standard => L-Asparagine  (chloroplast)
   Note: Evidence and GPR from Uniprot or BRENDA

2. L-cysteine hydrogen-sulfide-lyase (adding HCN), EC 4.4.1.9
   Cysteine + Hydrogen cyanide + 0.448197 prot_standard => H+, proton + 3-Cyano-L-alanine + Hydrosulfide  (chloroplast)
   Note: Evidence and GPR from Uniprot or BRENDA

3. L-cysteine hydrogen-sulfide-lyase (adding HCN) (reversible), EC 4.4.1.9
   H+, proton + 3-Cyano-L-alanine + Hydrosulfide + 0.448197 prot_standard => Cysteine + Hydrogen cyanide  (chloroplast)
   Note: Evidence and GPR from Uniprot or BRENDA

Boundary reactions, chloroplast, leaves the system: Hydrogen cyanide.

Subsystem: HCN detoxification